Carotenoid biosynthesis - Amycolatopsis sp. CA-230715
KEGG pathway amyz00906
Organism: Amycolatopsis sp. CA-230715 (Prokaryotes > Bacteria > Actinomycetota > Amycolatopsis)
Derived from the reference map by orthology, which does not show that the pathway is active here.
Only part of this genome's gene assignments is listed here.
Class: Metabolism > Metabolism of terpenoids and polyketides

## Lycopene biosynthesis, geranylgeranyl-PP => lycopene (module M00097, complete in this genome)
1. Geranylgeranyl diphosphate => Prephytoene diphosphate. 2 Geranylgeranyl diphosphate <=> Diphosphate + Prephytoene diphosphate (R02065, EC 2.5.1.32). Catalysed by 15-cis-phytoene synthase: crtB (HUW46_01060).
2. Prephytoene diphosphate => 15-cis-Phytoene. Prephytoene diphosphate <=> Diphosphate + 15-cis-Phytoene (R04218, EC 2.5.1.32). Catalysed by 15-cis-phytoene synthase: crtB.
3. 15-cis-Phytoene => 15,9'-dicis-Phytofluene. Reaction R09653.
4. 15,9'-dicis-Phytofluene => 9,15,9'-tricis-zeta-Carotene. Reaction R09654.
5. 9,15,9'-tricis-zeta-Carotene => 9,9'-dicis-zeta-Carotene. Reaction R09655.
6. 9,9'-dicis-zeta-Carotene => 7,9,9'-tricis-Neurosporene. Reaction R09656.
7. 7,9,9'-tricis-Neurosporene => 7,9,7',9'-tetracis-Lycopene. Reaction R09658.
8. 7,9,7',9'-tetracis-Lycopene => Lycopene. Reaction R07512.
9. From the product of step 2: 15-cis-Phytoene => all-trans-Phytofluene. 15-cis-Phytoene + Acceptor <=> all-trans-Phytofluene + Reduced acceptor (R09692, EC 1.3.99.28, 1.3.99.29, 1.3.99.31). Catalysed by phytoene desaturase: carA2 (HUW46_01059).
10. all-trans-Phytofluene => all-trans-zeta-Carotene. all-trans-Phytofluene + Acceptor <=> all-trans-zeta-Carotene + Reduced acceptor (R04787, EC 1.3.99.28, 1.3.99.29, 1.3.99.31). Catalysed by phytoene desaturase: carA2.
11. all-trans-zeta-Carotene => all-trans-Neurosporene. all-trans-zeta-Carotene + Reduced acceptor + Oxygen <=> all-trans-Neurosporene + 2 H2O + Acceptor (R04798, EC 1.3.99.26, 1.3.99.28, 1.3.99.31). Catalysed by phytoene desaturase: carA2.
12. all-trans-Neurosporene => Lycopene. all-trans-Neurosporene + Reduced acceptor + Oxygen <=> Lycopene + Acceptor + 2 H2O (R04800, EC 1.3.99.26, 1.3.99.31). Catalysed by phytoene desaturase: carA2.

## Zeaxanthin biosynthesis, lycopene => beta-carotene => zeaxanthin (module M01045, partly present)
1. Lycopene <=> gamma-Carotene (R05341, EC 5.5.1.19). Catalysed by lycopene beta-cyclase: crtL (HUW46_07882).
2. gamma-Carotene <=> beta-Carotene (R03824, EC 5.5.1.19). Catalysed by lycopene beta-cyclase: crtL.
3. beta-Carotene => beta-Cryptoxanthin. Reaction R07558.
4. beta-Cryptoxanthin => Zeaxanthin. Reaction R07559.

## Further reactions
delta-Carotene <=> alpha-Carotene (R06962, EC 5.5.1.19). Catalysed by lycopene beta-cyclase: crtL.
Prephytoene diphosphate => 15-cis-Phytoene. Prephytoene diphosphate <=> all-trans-Phytoene + Diphosphate (R07270, EC 2.5.1.32). Catalysed by 15-cis-phytoene synthase: crtB.
all-trans-Neurosporene <=> beta-Zeacarotene (R04801, EC 5.5.1.19). Catalysed by lycopene beta-cyclase: crtL.
beta-Zeacarotene <=> 7,8-Dihydro-beta-carotene (R07856, EC 5.5.1.19). Catalysed by lycopene beta-cyclase: crtL.

## Modules complete in this genome
Lycopene biosynthesis, geranylgeranyl-PP => lycopene (M00097)
